One subsystem of ELEG2014-04.16 (LewisLabUCSD/celegans_reconciliation), a genome-scale metabolic model of an organism or community that the file does not name: 3 reactions and 3 genes.

- riboflavin + ATP -> 2 H+ + FMN + ADP in the cytosol. ATP-dependent riboflavin kinase (EC 2.7.1.26), encoded by R10H10.6.
- FMN + ATP + 2 H+ -> FAD + diphosphate in the cytosol. FAD synthetase (EC 2.7.7.2), encoded by flad-1.
- riboflavin + phosphate -> FMN + H2O in the cytosol. RXN909_220_c (EC 3.1.3.2), encoded by pho-5.

Genes: flad-1, R10H10.6, pho-5

Subsystem: flavin biosynthesis (mammalian)